Reactions with no subsystem in Flavobacteriaceae bacterium (strain 3519-10) (part 1 of 4)
Subsystem of Path2Models BMID000000141935, a genome-scale metabolic model of Flavobacteriaceae bacterium (strain 3519-10). It holds 625 reactions and 385 genes.

1. methanol:hydrogen-peroxide oxidoreductase, EC 1.11.1.21, 1.11.1.6, 1.11.1.7
   2 H2O + formaldehyde <=> methanol + hydrogen peroxide  (intracellular)
   Genes: FIC_01688 or FIC_02081

2. MNXR22497_i, EC 3.1.1.11
   methanol + a homogalacturonan <=> methylesterified 1,4-α-D-galacturonosyl + H2O  (intracellular)
   Genes: MetaCyc_GHFZ_1878_MONOMER or MetaCyc_GHFZ_1870_MONOMER

3. MNXR37225_i, EC 3.1.1.11
   H2O + a pectin <=> methanol + a pectate  (intracellular)
   Genes: MetaCyc_GHFZ_1878_MONOMER or MetaCyc_GHFZ_1870_MONOMER

4. MNXR62022_i, EC 3.1.1.61
   methanol + peptidyl-glutamate <=> a protein-L-glutamate--O5-methyl-ester + H2O  (intracellular)
   Genes: MetaCyc_GHFZ_1715_MONOMER

5. MNXR61903_i, EC 2.1.1.80
   S-adenosyl-L-methionine + peptidyl-glutamate <=> a protein-L-glutamate--O5-methyl-ester + S-adenosyl-L-homocysteine  (intracellular)
   Genes: MetaCyc_GHFZ_1714_MONOMER

6. S-adenosyl-L-methionine:tRNA 5-methylaminomethyl-2-thiouridine methyltransferase, EC 2.1.1.61
   H(+) + S-adenosyl-L-homocysteine + tRNA containing 5-methylaminomethyl-2-thiouridylate <=> S-adenosyl-L-methionine + a tRNA containing 5-aminomethyl-2-thiouridine  (intracellular)
   Genes: MetaCyc_GHFZ_1151_MONOMER or MetaCyc_GHFZ_2560_MONOMER

7. 2.1.1.61-RXN
   polynucleotide + S-adenosyl-L-methionine <=> S-adenosyl-L-homocysteine + tRNA containing 5-methylaminomethyl-2-thiouridylate  (intracellular)
   Genes: MetaCyc_GHFZ_1151_MONOMER or MetaCyc_GHFZ_2560_MONOMER

8. MNXR24845_i, EC 2.1.1.33
   S-adenosyl-L-homocysteine + N7-methylguanine46 in tRNA <=> guanine46 in tRNA + S-adenosyl-L-methionine  (intracellular)
   Genes: MetaCyc_GHFZ_1965_MONOMER

9. MNXR57541_i, EC 2.1.1.221
   H(+) + S-adenosyl-L-homocysteine + N1-methylguanine9 in tRNA <=> guanine9 in tRNA + S-adenosyl-L-methionine  (intracellular)
   Genes: MetaCyc_GHFZ_1840_MONOMER

10. MNXR6043_i, EC 2.1.1.107
   S-adenosyl-L-homocysteine + precorrin-2(7-) <=> S-adenosyl-L-methionine + precorrin-1(8-)  (intracellular)
   Genes: MetaCyc_GHFZ_538_MONOMER

11. MNXR23690_i, EC 2.1.1.163
   H(+) + menaquinone-7 + S-adenosyl-L-homocysteine <=> demethylmenaquinone-7 + S-adenosyl-L-methionine  (intracellular)
   Genes: MetaCyc_GHFZ_514_MONOMER

12. MNXR23710_i, EC 2.1.1.163
   H(+) + S-adenosyl-L-homocysteine + menaquinol-6 <=> S-adenosyl-L-methionine + demethylmenaquinol-6  (intracellular)
   Genes: MetaCyc_GHFZ_514_MONOMER

13. MNXR710_i, EC 2.1.1.163
   H(+) + S-adenosyl-L-homocysteine + menaquinol-8 <=> S-adenosyl-L-methionine + 2-demethylmenaquinol-8  (intracellular)
   Genes: MetaCyc_GHFZ_514_MONOMER

14. MNXR55224_i, EC 2.5.1.74
   H(+) + 1,4-dihydroxy-2-naphthoate + all-trans-Octaprenyl diphosphate <=> diphosphate(3-) + CO(2) + 2-demethylmenaquinol-8  (intracellular)
   Genes: MetaCyc_GHFZ_1439_MONOMER

15. 3-methyl-2-oxobutanoate:[dihydrolipoyllysine-residue (2-methylpropanoyl)transferase] lipoyllysine 2-oxidoreductase (decarboxylating, acceptor-2-methylpropanoylating), EC 1.2.4.4
   H(+) + 3-methyl-2-oxobutanoate + Enzyme N6-(lipoyl)lysine <=> CO(2) + [Dihydrolipoyllysine-residue (2-methylpropanoyl)transferase] S-(2-methylpropanoyl)dihydrolipoyllysine  (intracellular)
   Genes: FIC_01383

16. (S)-3-Methyl-2-oxopentanoate:[dihydrolipoyllysine-residue (2-methylpropanoyl)transferase] lipoyllysine 2-oxidoreductase (decarboxylating, acceptor-2-methylpropanoylating), EC 1.2.4.4
   H(+) + (S)-3-methyl-2-oxovalerate + Enzyme N6-(lipoyl)lysine <=> CO(2) + [Dihydrolipoyllysine-residue (2-methylpropanoyl)transferase] S-(2-methylbutanoyl)dihydrolipoyllysine  (intracellular)
   Genes: FIC_01383

17. 4-methyl-2-oxopentanoate:[dihydrolipoyllysine-residue (2-methylpropanoyl)transferase] lipoyllysine 2-oxidoreductase (decarboxylating, acceptor-2-methylpropanoylating), EC 1.2.4.4
   H(+) + 4-methyl-2-oxopentanoate + Enzyme N6-(lipoyl)lysine <=> CO(2) + [Dihydrolipoyllysine-residue (2-methylpropanoyl)transferase] S-(3-methylbutanoyl)dihydrolipoyllysine  (intracellular)
   Genes: FIC_01383

18. pyruvate:NAD+ 2-oxidoreductase (CoA-acetylating), EC 1.2.1.-, 1.2.1.51, 1.2.4.1, 1.8.1.4, 2.3.1.12
   CoA + pyruvate + NAD(+) <=> NADH(2-) + CO(2) + acetyl-CoA(4-)  (intracellular)
   Genes: FIC_00697 or FIC_01048 or FIC_01401 or FIC_01402 or FIC_01592 or MetaCyc_GHFZ_1592_MONOMER

19. Acetyl-CoA:carbon-dioxide ligase (ADP-forming), EC 6.4.1.2
   acetyl-CoA(4-) + Carboxybiotin-carboxyl-carrier protein <=> malonyl-CoA(5-) + Holo-[carboxylase]  (intracellular)
   Genes: FIC_02144 or FIC_02152 or FIC_02153 or FIC_02495

20. biotin-carboxyl-carrier-protein:carbon-dioxide ligase (ADP-forming), EC 6.3.4.14
   ATP + bicarbonate + Holo-[carboxylase] <=> Carboxybiotin-carboxyl-carrier protein + ADP + phosphate  (intracellular)
   Genes: FIC_02152 or FIC_02144 or FIC_02153 or FIC_02495

21. acetyl-CoA:phosphinothricin N-acetyltransferase, EC 2.3.1.183
   H(+) + CoA + N-acetylphosphinatothricinate(2-) <=> acetyl-CoA(4-) + phosphinothricin(1-)  (intracellular)
   Genes: MetaCyc_GHFZ_655_MONOMER

22. MNXR62028_i, EC 2.3.1.9
   CoA + 2-methylacetoacetyl-CoA(4-) <=> acetyl-CoA(4-) + propanoyl-CoA  (intracellular)
   Genes: MetaCyc_GHFZ_965_MONOMER or MetaCyc_GHFZ_1598_MONOMER

23. MNXR62679_i, EC 2.3.1.-
   androstenedione + propanoyl-CoA <=> 3-oxo-23,24-bisnorchol-4-en-17-ol-22-oyl-CoA  (intracellular)

24. MNXR22339_i, EC 4.2.1.-
   3-oxo-23,24-bisnorchol-4,17(20)-dien-22-oyl-CoA + H2O <=> 3-oxo-23,24-bisnorchol-4-en-17-ol-22-oyl-CoA  (intracellular)

25. MNXR62672_i, EC 2.3.1.176
   CoA + 3,24-dioxocholest-4-en-26-oyl-CoA <=> 3-oxochol-4-en-24-oyl-CoA + propanoyl-CoA  (intracellular)
   Genes: MetaCyc_GHFZ_1598_MONOMER

26. MNXR62673_i, EC 1.3.99.-
   3-oxochol-4-en-24-oyl-CoA + an oxidized electron acceptor <=> 3-oxochol-4,22-dien-24-oyl-CoA + AH2  (intracellular)

27. MNXR22323_i, EC 4.2.1.-
   3-oxochol-4,22-dien-24-oyl-CoA + H2O <=> 22-hydroxy-3-oxochol-4-en-24-oyl-CoA  (intracellular)

28. MNXR22324_i, EC 1.1.1.35
   H(+) + NADH(2-) + 3,22-dioxochol-4-en-24-oyl-CoA <=> NAD(+) + 22-hydroxy-3-oxochol-4-en-24-oyl-CoA  (intracellular)
   Genes: MetaCyc_GHFZ_946_MONOMER

29. 2-Propyn-1-al:NAD+ oxidoreductase, EC 1.2.1.3
   H2O + prop-2-ynal + NAD(+) <=> 2 H(+) + NADH(2-) + propynoate  (intracellular)
   Genes: FIC_00788 or FIC_01042 or FIC_01836

30. 2-Oxoglutarate dehydrogenase complex, EC 1.2.1.52, 1.2.4.2, 1.8.1.4, 2.3.1.61
   CoA + 2-oxoglutarate + NAD(+) <=> NADH(2-) + CO(2) + succinyl-CoA(5-)  (intracellular)
   Genes: FIC_00780 or FIC_00781 or FIC_01048 or FIC_01488 or FIC_01592

31. 2-oxoglutarate:[dihydrolipoyllysine-residue succinyltransferase]-lipoyllysine 2-oxidoreductase (decarboxylating, acceptor-succinylating), EC 1.2.4.2
   2 H(+) + 2-oxoglutarate + Enzyme N6-(lipoyl)lysine <=> CO(2) + [Dihydrolipoyllysine-residue succinyltransferase] S-succinyldihydrolipoyllysine  (intracellular)
   Genes: FIC_00780 or FIC_00781 or FIC_01048 or FIC_01488 or FIC_01592

32. MNXR63219_i
   H(+) + a 2(R)-hydroperoxy fatty acid <=> CO(2) + H2O + fatty aldehyde  (intracellular)

33. MNXR63220_i, EC 1.2.1.3
   H2O + fatty aldehyde + NAD(+) <=> H(+) + NADH(2-) + fatty acid anion  (intracellular)
   Genes: MetaCyc_GHFZ_788_MONOMER or MetaCyc_GHFZ_1989_MONOMER

34. MNXR61872_i, EC 3.5.1.14
   H2O + an N-acylated aliphatic-L-amino acid <=> fatty acid anion + an aliphatic L-amino acid  (intracellular)
   Genes: MetaCyc_GHFZ_958_MONOMER

35. Alkanal,reduced-FMN:oxygen oxidoreductase (1-hydroxylating, luminescing), EC 1.14.14.3
   2 H(+) + H2O + hnu + flavin mononucleotide + fatty acid anion <=> FMNH2 + aldehyde + dioxygen  (intracellular)
   Genes: MetaCyc_GHFZ_285_MONOMER

36. RCH2NH2:oxygen oxidoreductase(deaminating)(flavin-containing), EC 1.4.3.10, 1.4.3.12, 1.4.3.21, 1.4.3.22, 1.4.3.4, 1.4.3.5, 1.4.3.8
   H2O + dioxygen + an alkylamine <=> H(+) + NH4(+) + hydrogen peroxide + aldehyde  (intracellular)
   Genes: MetaCyc_GHFZ_1920_MONOMER

37. aldehyde:NADP+ oxidoreductase, EC 1.2.1.4, 1.2.1.5
   H2O + aldehyde + NADP(+) <=> 2 H(+) + NADPH + fatty acid anion  (intracellular)
   Genes: MetaCyc_GHFZ_1836_MONOMER

38. Cystathionine L-homocysteine-lyase (deaminating), EC 4.4.1.8
   H2O + cystathionine <=> homocysteine zwitterion + NH4(+) + pyruvate  (intracellular)
   Genes: FIC_01791

39. MNXR63351_i
   2 H(+) + H2O + dioxygen + 4-Imidazolone-5-propanoate <=> NH4(+) + formate + 4-oxoglutaramate  (intracellular)

40. MNXR22864_i
   H2O + formyl-isoglutamine <=> formate + L-isoglutamine  (intracellular)

41. glycinamide ribonucleotide transformylase, EC 2.1.2.-
   H(+) + N(2)-formyl-N(1)-(5-phospho-D-ribosyl)glycinamide(2-) + ADP + phosphate <=> ATP + formate + N(1)-(5-phospho-D-ribosyl)glycinamide(1-)  (intracellular)

42. Formyl-L-methionyl peptide amidohydrolase, EC 3.5.1.88
   H2O + formyl-L-methionyl peptide <=> H(+) + formate + methionyl peptide  (intracellular)
   Genes: MetaCyc_GHFZ_1698_MONOMER

43. GTP 7,8-8,9-dihydrolase, EC 3.5.4.16
   H2O + GTP <=> H(+) + formate + 7,8-dihydroneopterin 3'-triphosphate(4-)  (intracellular)
   Genes: MetaCyc_GHFZ_397_MONOMER

44. R09094
   H(+) + formate <=> CO(2) + H2  (intracellular)

45. R03758, EC 1.1.1.103
   2 H(+) + L-2-amino-3-oxobutanoate <=> ammonioacetone + CO(2)  (intracellular)

46. MNXR62640_i, EC 2.5.1.3
   2 H(+) + 2-Methyl-4-amino-5-hydroxymethylpyrimidine diphosphate + 2-(2-carboxy-4-methylthiazol-5-yl)ethyl phosphate <=> diphosphate(3-) + CO(2) + thiamine(1+) monophosphate(2-)  (intracellular)

47. MNXR62641_i, EC 2.5.1.3
   2 H(+) + 2-Methyl-4-amino-5-hydroxymethylpyrimidine diphosphate + (R,Z)- 2-(2-carboxy-4-methylthiazol-5(2H)-ylidene)ethyl phosphate <=> diphosphate(3-) + CO(2) + thiamine(1+) monophosphate(2-)  (intracellular)

48. MNXR22886_i, EC 4.1.1.72
   H(+) + 3-methyl-2-oxobutanoate <=> CO(2) + isobutyraldehyde  (intracellular)

49. MNXR22890_i, EC 1.1.1.1
   H(+) + NADH(2-) + isobutyraldehyde <=> isobutanol + NAD(+)  (intracellular)
   Genes: MetaCyc_GHFZ_2205_MONOMER

50. MNXR22345_i, EC 1.1.1.35
   H(+) + NADH(2-) + 3-[(3aS,4S,5R,7aS)-5-hydroxy-7a-methyl-1-oxo-octahydro-1H-inden-4-yl]-3-oxopropanoyl-CoA <=> NAD(+) + 3-[(3aS,4S,5R,7aS)-5-hydroxy-7a-methyl-1-oxo-octahydro-1H-inden-4-yl]-3-hydroxypropanoyl-CoA  (intracellular)
   Genes: MetaCyc_GHFZ_946_MONOMER

51. MNXR22344_i, EC 4.2.1.-
   H2O + (2E)-3-[(3aS,4S,5R,7aS)-5-hydroxy-7a-methyl-1-oxo-octahydro-1H-inden-4-yl]prop-2-enoyl-CoA <=> 3-[(3aS,4S,5R,7aS)-5-hydroxy-7a-methyl-1-oxo-octahydro-1H-inden-4-yl]-3-hydroxypropanoyl-CoA  (intracellular)

52. MNXR62107_i, EC 1.8.1.-
   H2O + NAD(+) + a primary alcohol <=> H(+) + NADH(2-) + alkyl hydroperoxide  (intracellular)
   Genes: MetaCyc_GHFZ_33_MONOMER or MetaCyc_GHFZ_659_MONOMER or MetaCyc_GHFZ_731_MONOMER

53. MNXR61450_i, EC 1.11.1.15
   [protein]-disulfide + H2O + a primary alcohol <=> alkyl hydroperoxide + 2 peptidyl-cysteine  (intracellular)
   Genes: MetaCyc_GHFZ_974_MONOMER

54. MNXR63926_i, EC 1.11.1.15
   thioredoxin + alkyl hydroperoxide <=> thioredoxin disulfide + H2O + a primary alcohol  (intracellular)
   Genes: MetaCyc_GHFZ_974_MONOMER

55. MNXR61688_i, EC 3.2.1.139
   H2O + alpha-D-glucosiduronic acid <=> H(+) + a primary alcohol + D-glucuronate  (intracellular)
   Genes: MetaCyc_GHFZ_1731_MONOMER

56. phosphate-monoester phosphohydrolase, EC 3.1.3.1, 3.1.3.2
   a primary alcohol + phosphate <=> phosphate monoester (0) + H2O  (intracellular)
   Genes: MetaCyc_GHFZ_2089_MONOMER

57. alpha-Amino-acid-ester aminoacylhydrolase, EC 3.1.1.43
   H2O + An alpha-amino acid ester <=> an L-amino acid + a primary alcohol  (intracellular)
   Genes: MetaCyc_GHFZ_2261_MONOMER

58. MNXR36924_i, EC 3.4.13.21
   an L-amino acid + L-aspartate(1-) <=> a dipetide with aspartate at N-terminal + H2O  (intracellular)
   Genes: MetaCyc_GHFZ_534_MONOMER

59. MNXR61746_i, EC 3.4.11.4
   H2O + tripeptide <=> an L-amino acid + dipeptide  (intracellular)
   Genes: MetaCyc_GHFZ_97_MONOMER

60. MNXR61739_i, EC 3.4.11.1, 3.4.11.14, 3.4.11.16, 3.4.11.9, 3.4.16.5, 3.4.17.1, 3.4.17.18, 3.4.17.19
   H2O + a peptide <=> an L-amino acid + a peptide  (intracellular)
   Genes: MetaCyc_GHFZ_1063_MONOMER or MetaCyc_GHFZ_648_MONOMER or MetaCyc_GHFZ_801_MONOMER or MetaCyc_GHFZ_849_MONOMER or MetaCyc_GHFZ_916_MONOMER or MetaCyc_GHFZ_1172_MONOMER or MetaCyc_GHFZ_1535_MONOMER or MetaCyc_GHFZ_1769_MONOMER or MetaCyc_GHFZ_2395_MONOMER or MetaCyc_GHFZ_1385_MONOMER

61. MNXR61741_i, EC 3.4.11.-, 3.4.11.13, 3.4.11.22, 3.4.11.23
   H2O + protein polypeptide chain <=> an L-amino acid + a peptide  (intracellular)
   Genes: MetaCyc_GHFZ_648_MONOMER or MetaCyc_GHFZ_801_MONOMER or MetaCyc_GHFZ_916_MONOMER or MetaCyc_GHFZ_1172_MONOMER or MetaCyc_GHFZ_1535_MONOMER or MetaCyc_GHFZ_1769_MONOMER

62. amino-acid racemase, EC 5.1.1.10
   an L-amino acid <=> a D-amino acid  (intracellular)
   Genes: MetaCyc_GHFZ_1255_MONOMER

63. MNXR61958_i, EC 2.3.2.2
   5-L-glutamyl amino acid + a peptide <=> a (5-L-glutamyl)-L-peptide + an L-amino acid  (intracellular)
   Genes: MetaCyc_GHFZ_1512_MONOMER

64. MNXR61783_i, EC 3.4.21.83, 3.4.24.16, 3.4.24.70
   oligopeptide <=> a peptide  (intracellular)
   Genes: MetaCyc_GHFZ_2168_MONOMER or MetaCyc_GHFZ_1462_MONOMER or MetaCyc_GHFZ_2424_MONOMER

65. MNXR61786_i, EC 3.4.21.89
   H2O + a peptide with a leader sequence <=> a leader sequence + a peptide  (intracellular)
   Genes: MetaCyc_GHFZ_754_MONOMER

66. MNXR61809_i, EC 3.4.24.57
   H2O + a O-sialoglycoprotein <=> a peptide  (intracellular)
   Genes: MetaCyc_GHFZ_498_MONOMER

67. MNXR61742_i, EC 3.4.11.15, 3.4.11.20, 3.4.11.21, 3.4.11.3, 3.4.11.6, 3.4.18.1, 3.4.21.-, 3.4.21.1, 3.4.21.10, 3.4.21.100, 3.4.21.102, 3.4.21.103, 3.4.21.106, 3.4.21.107, 3.4.21.108, 3.4.21.109, 3.4.21.112, 3.4.21.117, 3.4.21.118, 3.4.21.12, 3.4.21.19, 3.4.21.2, 3.4.21.20, 3.4.21.25, 3.4.21.26, 3.4.21.3, 3.4.21.34, 3.4.21.35, 3.4.21.36, 3.4.21.37, 3.4.21.39, 3.4.21.4, 3.4.21.48, 3.4.21.49, 3.4.21.50, 3.4.21.53, 3.4.21.57, 3.4.21.59, 3.4.21.61, 3.4.21.62, 3.4.21.63, 3.4.21.64, 3.4.21.65, 3.4.21.66, 3.4.21.67, 3.4.21.70, 3.4.21.71, 3.4.21.76, 3.4.21.78, 3.4.21.79, 3.4.21.80, 3.4.21.81, 3.4.21.82, 3.4.21.90, 3.4.21.91, 3.4.21.92, 3.4.21.93, 3.4.21.94, 3.4.21.96, 3.4.21.97, 3.4.21.99, 3.4.22.1, 3.4.22.10, 3.4.22.15, 3.4.22.16, 3.4.22.2, 3.4.22.25, 3.4.22.27, 3.4.22.3, 3.4.22.30, 3.4.22.31, 3.4.22.32, 3.4.22.33, 3.4.22.34, 3.4.22.35, 3.4.22.37, 3.4.22.38, 3.4.22.39, 3.4.22.41, 3.4.22.42, 3.4.22.43, 3.4.22.44, 3.4.22.46, 3.4.22.47, 3.4.22.48, 3.4.22.50, 3.4.22.51, 3.4.22.52, 3.4.22.6, 3.4.22.67, 3.4.22.7, 3.4.22.8, 3.4.23.1, 3.4.23.12, 3.4.23.16, 3.4.23.18, 3.4.23.19, 3.4.23.2, 3.4.23.20, 3.4.23.21, 3.4.23.22, 3.4.23.23, 3.4.23.24, 3.4.23.25, 3.4.23.26, 3.4.23.28, 3.4.23.29, 3.4.23.3, 3.4.23.30, 3.4.23.31, 3.4.23.32, 3.4.23.34, 3.4.23.40, 3.4.23.41, 3.4.23.42, 3.4.23.44, 3.4.23.47, 3.4.23.49, 3.4.23.5, 3.4.24.1, 3.4.24.11, 3.4.24.12, 3.4.24.15, 3.4.24.17, 3.4.24.18, 3.4.24.20, 3.4.24.21, 3.4.24.22, 3.4.24.23, 3.4.24.24, 3.4.24.25, 3.4.24.26, 3.4.24.27, 3.4.24.28, 3.4.24.29, 3.4.24.30, 3.4.24.31, 3.4.24.33, 3.4.24.34, 3.4.24.35, 3.4.24.36, 3.4.24.37, 3.4.24.38, 3.4.24.39, 3.4.24.40, 3.4.24.41, 3.4.24.42, 3.4.24.43, 3.4.24.44, 3.4.24.45, 3.4.24.46, 3.4.24.47, 3.4.24.48, 3.4.24.49, 3.4.24.50, 3.4.24.51, 3.4.24.52, 3.4.24.53, 3.4.24.54, 3.4.24.6, 3.4.24.60, 3.4.24.61, 3.4.24.62, 3.4.24.63, 3.4.24.65, 3.4.24.66, 3.4.24.67, 3.4.24.69, 3.4.24.72, 3.4.24.73, 3.4.24.74, 3.4.24.78, 3.4.24.81, 3.4.24.83, 3.4.24.85, 3.4.25.1, 5.3.4.1
   protein polypeptide chain <=> a peptide  (intracellular)
   Genes: MetaCyc_GHFZ_653_MONOMER or MetaCyc_GHFZ_1969_MONOMER or MetaCyc_GHFZ_1372_MONOMER or MetaCyc_GHFZ_2240_MONOMER or MetaCyc_GHFZ_128_MONOMER or MetaCyc_GHFZ_2168_MONOMER or MetaCyc_GHFZ_1464_MONOMER or MetaCyc_GHFZ_1174_MONOMER or MetaCyc_GHFZ_2481_MONOMER

68. MNXR61756_i, EC 3.4.14.2, 3.4.14.4, 3.4.15.1, 3.4.15.4, 3.4.15.5
   H2O + oligopeptide <=> a peptide + dipeptide  (intracellular)
   Genes: MetaCyc_GHFZ_709_MONOMER or MetaCyc_GHFZ_2176_MONOMER

69. MNXR61757_i, EC 3.4.14.5
   H2O + polypeptide <=> a peptide + dipeptide  (intracellular)
   Genes: MetaCyc_GHFZ_1450_MONOMER or MetaCyc_GHFZ_1798_MONOMER

70. MNXR61808_i, EC 3.4.24.56
   polypeptide <=> a peptide  (intracellular)
   Genes: MetaCyc_GHFZ_227_MONOMER

71. MNXR61744_i, EC 3.4.11.18
   H2O + a protein with N-terminal methionine <=> L-methionine zwitterion + a peptide  (intracellular)
   Genes: MetaCyc_GHFZ_1334_MONOMER

72. MNXR49860_i, EC 2.8.1.-
   H(+) + S-adenosyl-L-homocysteine + 5'-deoxyadenosine + L-methionine zwitterion + an unsulfurated sulfur acceptor + 2-methylthio-N-6-isopentyl adenosine-37 tRNA <=> 2 S-adenosyl-L-methionine + N-6-isopentyl adenosine-37 tRNA + S-sulfanyl-[acceptor]  (intracellular)
   Genes: MetaCyc_GHFZ_80_MONOMER

73. MNXR49618_i
   an L-cysteine desulfurase + S-sulfanyl-[acceptor] <=> an [L-cysteine desulfurase]-S-sulfanyl-L-cysteine + a sulfur acceptor  (intracellular)
   Genes: MetaCyc_GHFZ_32_MONOMER or MetaCyc_GHFZ_763_MONOMER

74. MNXR24160_i, EC 2.8.1.7
   L-cysteine zwitterion + an L-cysteine desulfurase <=> L-alanine zwitterion + an [L-cysteine desulfurase]-S-sulfanyl-L-cysteine  (intracellular)
   Genes: MetaCyc_GHFZ_32_MONOMER or MetaCyc_GHFZ_763_MONOMER

75. MNXR62633_i, EC 2.8.1.7
   H(+) + L-cysteine zwitterion + a sulfur acceptor <=> L-alanine zwitterion + S-sulfanyl-[acceptor]  (intracellular)
   Genes: MetaCyc_GHFZ_32_MONOMER or MetaCyc_GHFZ_763_MONOMER

76. MNXR49832_i, EC 2.8.1.7
   L-cysteine zwitterion + a [ThiI sulfur-carrier protein]-L-cysteine <=> a [ThiI sulfur-carrier protein]-S-sulfanylcysteine + L-alanine zwitterion  (intracellular)
   Genes: MetaCyc_GHFZ_32_MONOMER or MetaCyc_GHFZ_763_MONOMER

77. S-adenosyl-L-methionine:fluoride adenosyltransferase, EC 2.5.1.63
   5'-deoxy-5'-fluoroadenosine + L-methionine zwitterion <=> S-adenosyl-L-methionine + fluoride  (intracellular)

78. MNXR56999_i, EC 2.1.1.34
   H(+) + a 2'-O-methylguanosine18 in tRNA + S-adenosyl-L-homocysteine <=> S-adenosyl-L-methionine + a guanosine18 in tRNA  (intracellular)
   Genes: MetaCyc_GHFZ_496_MONOMER

79. MNXR63742_i
   H(+) + S-adenosyl-L-homocysteine + tacrolimus (anhydrous) <=> 31-O-desmethylFK-506 + S-adenosyl-L-methionine  (intracellular)
   Genes: MetaCyc_GHFZ_2326_MONOMER

80. MNXR19361_i, EC 2.1.1.77
   H(+) + S-adenosyl-L-homocysteine + a protein L-β-isoaspartate α-methyl ester <=> S-adenosyl-L-methionine + a [protein]-L-β-isoaspartate  (intracellular)
   Genes: MetaCyc_GHFZ_929_MONOMER

81. MNXR49698_i, EC 2.1.1.-
   S-adenosyl-L-homocysteine + a methylated methyl acceptor <=> S-adenosyl-L-methionine + a demethylated methyl acceptor  (intracellular)

82. MNXR21572_i, EC 2.1.1.170
   N7-methylguanine527 in 16S rRNA + S-adenosyl-L-homocysteine <=> guanine527 in 16S rRNA + S-adenosyl-L-methionine  (intracellular)
   Genes: MetaCyc_GHFZ_1344_MONOMER

83. MNXR24120_i, EC 2.4.99.17
   2 H(+) + an epoxyqueuosine34 in tRNA + adenine + L-methionine zwitterion <=> a 7-aminomethyl-7-deazaguanosine34 in tRNA + S-adenosyl-L-methionine  (intracellular)
   Genes: MetaCyc_GHFZ_1178_MONOMER

84. MNXR63854_i, EC 2.4.2.29
   7-ammoniomethyl-7-deazaguanine + a guanine34 in tRNA <=> a 7-aminomethyl-7-deazaguanosine34 in tRNA + guanine  (intracellular)
   Genes: MetaCyc_GHFZ_2429_MONOMER

85. MNXR24172_i, EC 3.2.2.1
   H2O + guanosine <=> aldehydo-D-ribose + guanine  (intracellular)

86. MNXR24255_i
   beta-D-ribose <=> aldehydo-D-ribose  (intracellular)

87. MNXR62118_i, EC 2.7.1.15
   H(+) + ADP + D-ribose 5-phosphate <=> aldehydo-D-ribose + ATP  (intracellular)
   Genes: MetaCyc_GHFZ_460_MONOMER or MetaCyc_GHFZ_2271_MONOMER

88. MNXR6175_i, EC 3.2.2.3
   H2O + uridine <=> uracil + aldehydo-D-ribose  (intracellular)

89. MNXR20082_i, EC 3.2.2.7
   H2O + adenosine <=> adenine + aldehydo-D-ribose  (intracellular)

90. MNXR21687_i, EC 2.4.2.1
   5'-deoxy-5'-fluoroadenosine + phosphate <=> 5-fluoro-5-deoxy-D-ribose-1-phosphate + adenine  (intracellular)
   Genes: MetaCyc_GHFZ_216_MONOMER or MetaCyc_GHFZ_2400_MONOMER

91. MNXR21688_i, EC 5.3.1.-
   5-fluoro-5-deoxy-D-ribose-1-phosphate <=> 5-fluoro-5-deoxy-d-ribulose-1-phosphate  (intracellular)

92. MNXR21689_i
   fluoroacetaldehyde + glycerone phosphate <=> 5-fluoro-5-deoxy-d-ribulose-1-phosphate  (intracellular)

93. MNXR21667_i, EC 2.4.2.1
   5'-chloro-5'-deoxyadenosine + phosphate <=> 5-chloro-5-deoxyribose 1-phosphate + adenine  (intracellular)
   Genes: MetaCyc_GHFZ_216_MONOMER or MetaCyc_GHFZ_2400_MONOMER

94. MNXR24137_i, EC 3.2.2.27
   uracil + an AP(apurinic or apyrimidinic) site created by glycosylic bond cleavage <=> a DNA with uracil  (intracellular)
   Genes: MetaCyc_GHFZ_1867_MONOMER or MetaCyc_GHFZ_2204_MONOMER

95. MNXR62085_i, EC 2.4.2.29
   H(+) + queuine + a guanine34 in tRNA <=> guanine + queuosine at position 34 of a tRNA  (intracellular)
   Genes: MetaCyc_GHFZ_2429_MONOMER

96. MNXR49556_i
   an epoxyqueuosine34 in tRNA <=> queuosine at position 34 of a tRNA  (intracellular)
   Genes: MetaCyc_GHFZ_1477_MONOMER

97. MNXR24277_i
   S-adenosyl-L-homocysteine + a methylated ribosomal protein L11 <=> S-adenosyl-L-methionine + a non-methylated ribosomal protein L11  (intracellular)
   Genes: MetaCyc_GHFZ_1645_MONOMER

98. MNXR63990_i, EC 2.8.1.8
   2 5'-deoxyadenosine + 2 L-methionine zwitterion + a [lipoyl-carrier protein] N6-lipoyl-L-lysine <=> 2 S-adenosyl-L-methionine + a [lipoyl-carrier protein] N6-octanoyl-L-lysine + 2 hydrogen sulfide  (intracellular)
   Genes: MetaCyc_GHFZ_1810_MONOMER

99. MNXR63989_i, EC 2.3.1.181
   an octanoyl-[acp] + lipoylprotein <=> a [lipoyl-carrier protein] N6-octanoyl-L-lysine + holo-[acyl-carrier protein]  (intracellular)

100. MNXR63877_i
   ATP + octanoate + lipoylprotein <=> diphosphate(3-) + AMP + a [lipoyl-carrier protein] N6-octanoyl-L-lysine  (intracellular)

101. MNXR22988_i, EC 6.2.1.3
   diphosphate(3-) + AMP + acyl-CoA <=> CoA + ATP + oleate  (intracellular)
   Genes: MetaCyc_GHFZ_1572_MONOMER or MetaCyc_GHFZ_1860_MONOMER

102. MNXR2010_i, EC 6.2.1.3
   diphosphate(3-) + AMP + oleoyl-CoA(4-) <=> CoA + ATP + oleate  (intracellular)
   Genes: MetaCyc_GHFZ_1572_MONOMER or MetaCyc_GHFZ_1860_MONOMER

103. MNXR63932_i, EC 2.7.7.41
   H(+) + a 1,2-diacylglycerol-3-phosphate + CTP(3-) <=> diphosphate(3-) + a CDP-2,3,4-saturated-diacylglycerol  (intracellular)
   Genes: MetaCyc_GHFZ_2435_MONOMER

104. MNXR55353_i, EC 6.2.1.3
   diphosphate(3-) + (Z)-15-tetracosenoyl-CoA + AMP <=> CoA + ATP + nervonate  (intracellular)
   Genes: MetaCyc_GHFZ_1572_MONOMER or MetaCyc_GHFZ_1860_MONOMER

105. MNXR36946_i, EC 3.6.1.19
   H2O + ribonucleoside triphosphate <=> H(+) + diphosphate(3-) + a nucleoside monophosphate  (intracellular)
   Genes: MetaCyc_GHFZ_1700_MONOMER

106. 5'-ribonucleotide phosphohydrolase, EC 3.1.3.31, 3.1.3.5
   H2O + a nucleoside monophosphate <=> ribonucleoside + phosphate  (intracellular)
   Genes: MetaCyc_GHFZ_474_MONOMER or MetaCyc_GHFZ_475_MONOMER or MetaCyc_GHFZ_2567_MONOMER

107. MNXR61655_i, EC 3.1.26.4
   H2O + a RNA-DNA hybrid <=> DNA + a nucleoside monophosphate  (intracellular)
   Genes: MetaCyc_GHFZ_249_MONOMER or MetaCyc_GHFZ_2358_MONOMER

108. MNXR36846_i, EC 3.1.11.2
   DNA <=> DNA + a nucleoside monophosphate  (intracellular)
   Genes: MetaCyc_GHFZ_1171_MONOMER or MetaCyc_GHFZ_1919_MONOMER

109. MNXR38001_i, EC 3.1.13.5
   a tRNA precursor with a 5' extension and a short 3' extension <=> a tRNA precursor with a 5' extension + a nucleoside monophosphate  (intracellular)

110. MNXR24308_i, EC 3.1.26.5
   a tRNA precursor with a 5' extension <=> a single-stranded RNA + an uncharged tRNA  (intracellular)
   Genes: MetaCyc_GHFZ_1787_MONOMER or MetaCyc_GHFZ_74_MONOMER

111. MNXR19663_i, EC 3.1.26.3
   RNase III mRNA processing substrate <=> RNase III processing product mRNA + 2 a single-stranded RNA  (intracellular)
   Genes: MetaCyc_GHFZ_1787_MONOMER or MetaCyc_GHFZ_2292_MONOMER

112. MNXR19665_i, EC 3.1.26.5
   a tRNA precursor with a 5' extension and a short 3' extension <=> a single-stranded RNA + a tRNA precursor with a short 3' extension  (intracellular)
   Genes: MetaCyc_GHFZ_1787_MONOMER or MetaCyc_GHFZ_74_MONOMER

113. MNXR24323_i, EC 3.1.26.12
   RNase G degradation substrate mRNA <=> 2 a single-stranded RNA  (intracellular)
   Genes: MetaCyc_GHFZ_1787_MONOMER

114. MNXR24322_i, EC 3.1.26.12
   5S rRNA + 2 a single-stranded RNA <=> 9S rRNA  (intracellular)
   Genes: MetaCyc_GHFZ_1787_MONOMER

115. MNXR24321_i, EC 3.1.26.12
   RNase E mRNA processing substrate <=> RNase E processing product mRNA + a single-stranded RNA  (intracellular)
   Genes: MetaCyc_GHFZ_1787_MONOMER

116. MNXR19661_i, EC 3.1.26.12
   RNase E degradation substrate mRNA <=> a single-stranded RNA  (intracellular)
   Genes: MetaCyc_GHFZ_1787_MONOMER

117. MNXR38002_i, EC 3.1.13.5
   a tRNA precursor with a short 3' extension <=> an uncharged tRNA + a nucleoside monophosphate  (intracellular)

118. MNXR38000_i, EC 2.7.7.56
   ribonucleoside diphosphate + an uncharged tRNA <=> a tRNA precursor with a short 3' extension + phosphate  (intracellular)

119. MNXR37944_i, EC 3.1.13.1
   a tRNA precursor with a 5' extension and a long 3' trailer <=> a tRNA precursor with a 5' extension + a nucleoside monophosphate  (intracellular)
   Genes: MetaCyc_GHFZ_2_MONOMER

120. MNXR37999_i, EC 2.7.7.56
   ribonucleoside diphosphate + a tRNA precursor with a 5' extension <=> a tRNA precursor with a 5' extension and a short 3' extension + phosphate  (intracellular)

121. MNXR24313_i, EC 3.1.26.12
   a polycistronic tRNA precursor <=> a tRNA precursor with a 5' extension and a short 3' extension + a polycistronic tRNA precursor  (intracellular)
   Genes: MetaCyc_GHFZ_1787_MONOMER

122. MNXR37998_i, EC 3.1.13.1
   a tRNA precursor with a 5' extension and a long 3' trailer <=> a tRNA precursor with a 5' extension and a short 3' extension + a nucleoside monophosphate  (intracellular)
   Genes: MetaCyc_GHFZ_1787_MONOMER

123. MNXR36848_i, EC 3.1.13.1
   a nucleoside monophosphate <=> RNase II degradation substrate mRNA  (intracellular)
   Genes: MetaCyc_GHFZ_2_MONOMER or MetaCyc_GHFZ_1787_MONOMER

124. MNXR24306_i, EC 3.1.26.12
   a polycistronic tRNA precursor <=> a polycistronic tRNA precursor + a tRNA precursor with a 5' extension and a long 3' trailer  (intracellular)
   Genes: MetaCyc_GHFZ_1787_MONOMER

125. MNXR36914_i, EC 3.2.2.23
   DNA + 2,6-diamino-5-formamido-4-hydroxypyrimidine <=> a DNA containing ring-opened 7-methylguanine + H2O  (intracellular)
   Genes: MetaCyc_GHFZ_988_MONOMER

126. MNXR61647_i, EC 3.1.21.7
   H2O + DNA <=> a 5'-phospho terminated DNA + a 3'-hydroxy terminated DNA  (intracellular)
   Genes: MetaCyc_GHFZ_739_MONOMER

127. Deoxynucleoside triphosphate:DNA deoxynucleotidyltransferase, EC 2.7.7.31, 2.7.7.49, 2.7.7.7
   2'-deoxyribonucleoside triphosphate + DNA <=> diphosphate(3-) + DNA  (intracellular)
   Genes: MetaCyc_GHFZ_783_MONOMER or MetaCyc_GHFZ_1363_MONOMER or MetaCyc_GHFZ_86_MONOMER or MetaCyc_GHFZ_724_MONOMER or MetaCyc_GHFZ_890_MONOMER or MetaCyc_GHFZ_920_MONOMER or MetaCyc_GHFZ_1143_MONOMER or MetaCyc_GHFZ_1144_MONOMER or MetaCyc_GHFZ_1309_MONOMER or MetaCyc_GHFZ_1380_MONOMER or MetaCyc_GHFZ_2189_MONOMER

128. MNXR61938_i, EC 6.5.1.2
   DNA + NAD(+) + (deoxynucleotides)(m) <=> AMP + beta-nicotinamide D-ribonucleotide + (deoxynucleotides)(m)  (intracellular)
   Genes: MetaCyc_GHFZ_1384_MONOMER

129. MNXR61937_i, EC 6.5.1.1
   diphosphate(3-) + AMP + deoxyribonucleotide <=> deoxyribonucleotide + ATP + (deoxynucleotides)(m)  (intracellular)
   Genes: MetaCyc_GHFZ_895_MONOMER or MetaCyc_GHFZ_1169_MONOMER or MetaCyc_GHFZ_1805_MONOMER

130. MNXR61738_i, EC 3.2.2.21
   DNA + an alkylated nucleobase <=> an alkylated DNA + H2O  (intracellular)
   Genes: MetaCyc_GHFZ_1116_MONOMER

131. MNXR62726_i, EC 6.2.1.3
   diphosphate(3-) + AMP + eicosapentaenoyl-CoA <=> CoA + all-cis-5,8,11,14,17-icosapentaenoate + ATP  (intracellular)
   Genes: MetaCyc_GHFZ_1572_MONOMER or MetaCyc_GHFZ_1860_MONOMER

132. MNXR21421_i, EC 2.5.1.39
   4-hydroxybenzoate + a polyisoprenyl diphosphate <=> diphosphate(3-) + a 4-hydroxy-3-polyprenylbenzoate  (intracellular)
   Genes: MetaCyc_GHFZ_968_MONOMER

133. MNXR22341_i, EC 6.2.1.3
   diphosphate(3-) + AMP + 3-[(3aS,4S,7aS)-7a-methyl-1,5-dioxo-octahydro-1H-inden-4-yl]propanoyl-CoA <=> CoA + ATP + 9,17-dioxo-1,2,3,4,10,19-hexanorandrostan-5-oate  (intracellular)
   Genes: MetaCyc_GHFZ_1572_MONOMER or MetaCyc_GHFZ_1860_MONOMER

134. MNXR62670_i, EC 6.2.1.3
   2 H(+) + 3-oxocholest-4-en-26-oate + CoA + ATP <=> diphosphate(3-) + AMP + 3-oxocholest-4-en-26-oyl-CoA  (intracellular)
   Genes: MetaCyc_GHFZ_1572_MONOMER or MetaCyc_GHFZ_1860_MONOMER

135. MNXR62671_i, EC 1.3.99.-
   AH2 + 3-oxocholest-4,24-dien-26-oyl-CoA <=> 3-oxocholest-4-en-26-oyl-CoA + an oxidized electron acceptor  (intracellular)

136. succinate:acceptor oxidoreductase, EC 1.3.99.1
   AH2 + fumarate(2-) <=> succinate(2-) + an oxidized electron acceptor  (intracellular)
   Genes: FIC_01974 or FIC_01975 or FIC_01976 or MetaCyc_GHFZ_1974_MONOMER or MetaCyc_GHFZ_1975_MONOMER

137. MNXR62255_i
   2 H(+) + ascorbate + an oxidized electron acceptor <=> AH2 + Ascorbate radical  (intracellular)

138. MNXR63686_i, EC 1.1.1.-
   H(+) + 2-dehydro-L-idonate + AH2 <=> L-sorbosone 2,6-lactone + H2O + an oxidized electron acceptor  (intracellular)
   Genes: MetaCyc_GHFZ_1703_MONOMER

139. MNXR63616_i
   L-xylo-hexos-2-ulose <=> L-sorbosone 2,6-lactone  (intracellular)

140. MNXR63618_i
   H(+) + ascorbate + AH2 <=> L-sorbosone 1,4-lactone + an oxidized electron acceptor  (intracellular)
   Genes: MetaCyc_GHFZ_1703_MONOMER

141. MNXR63617_i
   L-xylo-hexos-2-ulose <=> L-sorbosone 1,4-lactone  (intracellular)

142. NADH:acceptor oxidoreductase, EC 1.6.99.3, 1.6.99.5
   H(+) + NADH(2-) + an oxidized electron acceptor <=> AH2 + NAD(+)  (intracellular)
   Genes: MetaCyc_GHFZ_1841_MONOMER

143. MNXR62678_i, EC 1.3.99.-
   3-oxo-23,24-bisnorchol-4-en-22-oyl-CoA + an oxidized electron acceptor <=> 3-oxo-23,24-bisnorchol-4,17(20)-dien-22-oyl-CoA + AH2  (intracellular)
   Genes: MetaCyc_GHFZ_1571_MONOMER